2025-01-21-gap-filled-all-independent (C-CoMP-STC/GEM-mit1002): Glyoxylate and dicarboxylate metabolism
Organism: an organism or community that the file does not name
12 reactions and 10 genes.
The model file names no subsystems; reactions are grouped by the subsystem or pathway that their identifiers have in BiGG, VMH, KEGG or MetaCyc, so a group may be only a fragment of its pathway.

1. (R)-Glycerate:NAD+ oxidoreductase (rxn01280_c0), EC 1.1.1.60
   NAD + Glycerate ⇌ NADH + H+ + Tartronate semialdehyde  (cytosol)
   Genes: 1897_gene

2. hydroxypyruvate aldose-ketose-isomerase (rxn01015_c0), EC 5.3.1.22
   Hydroxypyruvate ⇌ Tartronate semialdehyde  (cytosol)
   Genes: 354_gene

3. (R)-Glycerate:NADP+ oxidoreductase (rxn01281_c0), EC 1.1.1.60
   NADP + Glycerate ⇌ NADPH + H+ + Tartronate semialdehyde  (cytosol)
   Genes: 1897_gene

4. isocitrate glyoxylate-lyase (succinate-forming) (rxn00336_c0), EC 4.1.3.1
   Isocitrate → Succinate + Glyoxalate  (cytosol)
   Genes: 2733_gene

5. aldehyde dehydrogenase (glyoxylate, NAD) (rxn05734_c0)
   H2O + NAD + Glyoxalate ⇌ NADH + 2 H+ + Oxalate  (cytosol)
   Genes: 517_gene

6. 4-hydroxy-2-oxoglutarate glyoxylate-lyase (pyruvate-forming) (rxn00328_c0), EC 4.1.3.16, 4.1.3.42
   4-Hydroxy-2-oxoglutarate ⇌ Pyruvate + Glyoxalate  (cytosol)
   Genes: 2349_gene

7. glyoxylate carboxy-lyase (dimerizing; tartronate-semialdehyde-forming) (rxn00010_c0), EC 4.1.1.47
   2 Glyoxalate + H+ → CO2 + Tartronate semialdehyde  (cytosol) Closed in the default model.

8. hydrogen-peroxide:hydrogen-peroxide oxidoreductase (rxn00006_c0), EC 1.11.1.6, 1.11.1.21
   2 H2O + O2 → 2 H2O2  (cytosol)
   Genes: 447_gene and 2381_gene

9. 10-Formyltetrahydrofolate amidohydrolase (rxn00691_c0), EC 3.5.1.10
   H2O + 10-Formyltetrahydrofolate → Formate + H+ + Tetrahydrofolate  (cytosol)
   Genes: 385_gene

10. 2-Phosphoglycolate phosphohydrolase (rxn00980_c0), EC 3.1.3.18
   H2O + 2-Phosphoglycolate → Phosphate + Glycolate  (cytosol)
   Genes: 2146_gene or 1657_gene

11. Glycolate:oxygen 2-oxidoreductase (rxn00333_c0), EC 1.1.3.15
   O2 + Glycolate → H2O2 + Glyoxalate  (cytosol) Closed in the default model.

12. glycolaldehyde:NAD+ oxidoreductase (rxn00979_c0), EC 1.2.1.21
   H2O + NAD + Glycolaldehyde → NADH + 2 H+ + Glycolate  (cytosol) Closed in the default model.